# Glycine, serine and threonine metabolism - Acidipropionibacterium acidipropionici CGMCC 1.2230
KEGG pathway aaci00260
Organism: Acidipropionibacterium acidipropionici CGMCC 1.2230 (Prokaryotes > Bacteria > Actinomycetota > Acidipropionibacterium)
Derived from the reference map by orthology, which does not show that the pathway is active here.
Class: Metabolism > Amino acid metabolism

Serine is derived from 3-phospho-D-glycerate, an intermediate of glycolysis, and glycine is derived from serine. Threonine is an essential amino acid, which animals cannot synthesize. In bacteria and plants, threonine is derived from aspartate.

## Serine biosynthesis, glycerate-3P => serine (module M00020, complete in this genome)
(1) 3-Phospho-D-glycerate <=> 3-Phosphonooxypyruvate. 3-Phospho-D-glycerate + NAD+ <=> 3-Phosphonooxypyruvate + NADH + H+ (R01513, EC 1.1.1.95). Catalysed by D-3-phosphoglycerate dehydrogenase / 2-oxoglutarate reductase: ASQ49_06375, ASQ49_11965.
(2) 3-Phosphonooxypyruvate <=> O-Phospho-L-serine. O-Phospho-L-serine + 2-Oxoglutarate <=> 3-Phosphonooxypyruvate + L-Glutamate (R04173, EC 2.6.1.52). Catalysed by phosphoserine aminotransferase: ASQ49_00275.
(3) O-Phospho-L-serine => L-Serine. O-Phospho-L-serine + H2O <=> L-Serine + Orthophosphate (R00582, EC 3.1.3.3). Catalysed by phosphoserine phosphatase: ASQ49_01295.

## Betaine biosynthesis, choline => betaine (module M00555, complete in this genome)
(1) Choline => Betaine aldehyde. Choline + Acceptor <=> Betaine aldehyde + Reduced acceptor (R01025, EC 1.1.99.1). Catalysed by choline dehydrogenase: ASQ49_00945.
(2) Betaine aldehyde => Betaine. Betaine aldehyde + NAD+ + H2O <=> Betaine + NADH + 2 H+ (R02565, EC 1.2.1.8). Catalysed by betaine-aldehyde dehydrogenase: ASQ49_00940. Alternatively: Betaine aldehyde + NADP+ + H2O <=> Betaine + NADPH + 2 H+ (R02566, EC 1.2.1.8). Catalysed by betaine-aldehyde dehydrogenase: ASQ49_00940.

## Glycine cleavage system (module M00621, complete in this genome)
(1) Glycine + Lipoylprotein <=> [Protein]-S8-aminomethyldihydrolipoyllysine + CO2 (R03425, EC 1.4.4.2). Catalysed by glycine cleavage system P protein (glycine dehydrogenase): ASQ49_14850.
(2) [Protein]-S8-aminomethyldihydrolipoyllysine + Tetrahydrofolate <=> Dihydrolipoylprotein + 5,10-Methylenetetrahydrofolate + Ammonia (R04125, EC 2.1.2.10). Catalysed by glycine cleavage system T protein (aminomethyltransferase): ASQ49_14840.
(3) Dihydrolipoylprotein => Lipoylprotein. Dihydrolipoylprotein + NAD+ <=> Lipoylprotein + NADH + H+ (R03815, EC 1.8.1.4). Catalysed by dihydrolipoyl dehydrogenase: ASQ49_13100.
(4) From the substrate of step 2: Glycine + Tetrahydrofolate => Ammonia + 5,10-Methylenetetrahydrofolate. Glycine + Tetrahydrofolate + NAD+ <=> 5,10-Methylenetetrahydrofolate + Ammonia + CO2 + NADH + H+ (R01221, EC 1.4.1.27). Catalysed by glycine cleavage system P protein (glycine dehydrogenase): ASQ49_14850; dihydrolipoyl dehydrogenase: ASQ49_13100; glycine cleavage system T protein (aminomethyltransferase): ASQ49_14840; glycine cleavage system H protein: ASQ49_13230, ASQ49_14845.

## Threonine biosynthesis, aspartate => homoserine => threonine (module M00018, partly present)
(1) L-Aspartate => 4-Phospho-L-aspartate. ATP + L-Aspartate <=> ADP + 4-Phospho-L-aspartate (R00480, EC 2.7.2.4). Catalysed by aspartate kinase: ASQ49_01660.
(2) 4-Phospho-L-aspartate => L-Aspartate 4-semialdehyde. Reaction R02291. No gene is listed for this step.
(3) L-Aspartate 4-semialdehyde <=> L-Homoserine. L-Homoserine + NAD+ <=> L-Aspartate 4-semialdehyde + NADH + H+ (R01773, EC 1.1.1.3). Catalysed by homoserine dehydrogenase: ASQ49_12045. Alternatively: L-Homoserine + NADP+ <=> L-Aspartate 4-semialdehyde + NADPH + H+ (R01775, EC 1.1.1.3). Catalysed by homoserine dehydrogenase: ASQ49_12045.
(4) L-Homoserine => O-Phospho-L-homoserine. ATP + L-Homoserine <=> ADP + O-Phospho-L-homoserine (R01771, EC 2.7.1.39). Catalysed by homoserine kinase: ASQ49_12050.
(5) O-Phospho-L-homoserine => L-Threonine. O-Phospho-L-homoserine + H2O <=> L-Threonine + Orthophosphate (R01466, EC 4.2.3.1). Catalysed by threonine synthase: ASQ49_12585.

## Further reactions
Glycine <=> L-Serine. 5,10-Methylenetetrahydrofolate + Glycine + H2O <=> Tetrahydrofolate + L-Serine (R00945, EC 2.1.2.1). Catalysed by glycine hydroxymethyltransferase: ASQ49_00700.
L-Serine => Pyruvate. L-Serine <=> Pyruvate + Ammonia (R00220, EC 4.3.1.17, 4.3.1.19). Catalysed by L-serine dehydratase: ASQ49_00585; threonine dehydratase: ASQ49_08150.
Ectoine => N(alpha)-Acetyl-L-2,4-diaminobutyrate. Ectoine + H2O <=> N(alpha)-Acetyl-L-2,4-diaminobutyrate (R09800, EC 3.5.4.44). Catalysed by ectoine hydrolase: ASQ49_06565.
5-Hydroxyectoine <=> (2S,3S)-2-Acetamido-3-hydroxy-4-aminobutyrate. 5-Hydroxyectoine + H2O <=> (2S,3S)-2-Acetamido-3-hydroxy-4-aminobutyrate (R13638, EC 3.5.4.44). Catalysed by ectoine hydrolase: ASQ49_06565.
L-Threonine <=> Glycine. L-Threonine <=> Glycine + Acetaldehyde (R00751, EC 4.1.2.48). Catalysed by threonine aldolase: ASQ49_12960.
Glycine <=> L-2-Amino-3-oxobutanoic acid. Acetyl-CoA + Glycine <=> CoA + L-2-Amino-3-oxobutanoic acid (R00371, EC 2.3.1.29). Catalysed by glycine C-acetyltransferase: ASQ49_00555.
Aminoacetone => Methylglyoxal. Aminoacetone + H2O + Oxygen <=> Methylglyoxal + Ammonia + Hydrogen peroxide (R02529, EC 1.4.3.4). Catalysed by monoamine oxidase: ASQ49_07710.
Glycine <=> L-Allothreonine. L-Allothreonine <=> Glycine + Acetaldehyde (R06171, EC 4.1.2.48). Catalysed by threonine aldolase: ASQ49_12960.
L-Threonine => 2-Oxobutanoate. L-Threonine <=> 2-Oxobutanoate + Ammonia (R00996, EC 4.3.1.19). Catalysed by threonine dehydratase: ASQ49_08150.
L-Threonine => L-2-Amino-3-oxobutanoic acid. L-Threonine + NAD+ <=> L-2-Amino-3-oxobutanoic acid + NADH + H+ (R01465, EC 1.1.1.103). Catalysed by threonine 3-dehydrogenase: tdh (ASQ49_00560).
L-Serine => L-Tryptophan. L-Serine + Indoleglycerol phosphate <=> L-Tryptophan + D-Glyceraldehyde 3-phosphate + H2O (R02722, EC 4.2.1.20). Catalysed by tryptophan synthase alpha chain: ASQ49_12445; tryptophan synthase beta chain: ASQ49_12440.
D-Glycerate => 2-Phospho-D-glycerate. D-Glycerate + ATP <=> 2-Phospho-D-glycerate + ADP (R08572, EC 2.7.1.165). Catalysed by glycerate 2-kinase: ASQ49_05420, ASQ49_15090.
2-Phospho-D-glycerate <=> 3-Phospho-D-glycerate (R01518, EC 5.4.2.11). Catalysed by 2,3-bisphosphoglycerate-dependent phosphoglycerate mutase: gpmA (ASQ49_00790), ASQ49_14625; 2,3-bisphosphoglycerate-dependent phosphoglycerate mutase: ASQ49_00515.

## Modules complete in this genome
Serine biosynthesis, glycerate-3P => serine (M00020)
Betaine biosynthesis, choline => betaine (M00555)
Glycine cleavage system (M00621)
